AGORA2 Escherichia coli 3006: Butanoate metabolism
Organism: Escherichia coli 3006
12 reactions and 12 genes.

1. (S)-3-Hydroxybutanoyl-coa[c] 3-epimerase (3HBCOAE), EC 5.1.2.3
   (S)-3-hydroxybutanoyl-CoA(4-) ⇌ (R)-3-hydroxybutanoyl-CoA(4-)  (cytosol)
   Genes: (EC3006_RS10650 or EC3006_RS03160) or (EC3006_RS10650 or EC3006_RS03160)
   MetaNetX MNXR6494

2. (R)-3-Hydroxybutanoate:NAD+ oxidoreductase (BDH), EC 1.1.1.30
   (R)-3-hydroxybutyrate + NAD+ ⇌ Acetoacetate + H+ + NADH  (cytosol)
   Genes: EC3006_RS08505
   MetaNetX MNXR943

3. Acetyl-CoA:acetoacetyl-CoA transferase, reversible (ACACCTr), EC 2.8.3.8
   Acetoacetyl-CoA + Acetate ⇌ Acetoacetate + Acetyl-CoA  (cytosol)
   Genes: (EC3006_RS11225 or EC3006_RS14160) and (EC3006_RS11230 or EC3006_RS14160)
   MetaNetX MNXR340

4. (E)-Glutaconate CoA-transferase (2-hydroxyglutarate) (2HYDOGCOAT), EC 2.8.3.12
   2-hydroxyglutarate + Acetyl-CoA + H+ ⇌ 2-hydroxyglutaryl-CoA + Acetate  (cytosol)
   Genes: WP_000106758.1

5. Acetyl-CoA:butyrate-CoA transferase, reversible (BUTCTr), EC 2.8.3.8
   Acetate + Butanoyl-CoA ⇌ Acetyl-CoA + Butyrate  (cytosol)
   Genes: (EC3006_RS14160 or EC3006_RS11225) and (EC3006_RS14160 or EC3006_RS11230)
   MetaNetX MNXR980

6. (E)-Glutaconate CoA-transferase (GCNTCOAT)
   Acetyl-CoA + Glutaconic acid + H+ ⇌ Acetate + Glutaconoyl-CoA  (cytosol)
   Genes: WP_000106758.1

7. glutaryl-CoA dehydrogenase (GLUTCOADH2), EC 1.3.8.6
   FAD + glutaryl-CoA(5-) + H+ → crotonoyl-CoA(4-) + CO2 + FADH2  (cytosol)
   MetaNetX MNXR83034

8. acyl-CoA dehydrogenase (butanoyl-CoA) (ACOAD1), EC 1.3.8.1
   crotonoyl-CoA(4-) + H+ + NADH ⇌ Butanoyl-CoA + NAD+  (cytosol)
   Genes: EC3006_RS21645
   MetaNetX MNXR410

9. acyl-CoA dehydrogenase (butanoyl-CoA) (ACOAD1fi)
   Butanoyl-CoA + FAD → crotonoyl-CoA(4-) + FADH2  (cytosol)
   Genes: WP_072141936.1

10. malate decarboxylating oxidoreductase (decarboxylating) (MALDDH), EC 1.1.1.83
   D-Malate + NAD+ → CO2 + NADH + Pyruvate  (cytosol)
   Genes: EC3006_RS13645 and EC3006_RS13645
   MetaNetX MNXR3382

11. succinate-semialdehyde dehydrogenase (NAD), reversible (SSALxr), EC 1.2.1.16, 1.2.1.24
   H2O + NAD+ + Succinic semialdehyde ⇌ 2 H+ + NADH + Succinate  (cytosol)
   Genes: EC3006_RS14965
   MetaNetX MNXR4909

12. succinate-semialdehyde dehydrogenase (NADP), reversible (SSALyr), EC 1.2.1.16
   H2O + NADP+ + Succinic semialdehyde ⇌ 2 H+ + NADPH + Succinate  (cytosol)
   Genes: EC3006_RS08890
   MetaNetX MNXR4910

Genes: WP_000106758.1, EC3006_RS10650, EC3006_RS03160, EC3006_RS11225, EC3006_RS14160, EC3006_RS11230, EC3006_RS21645, WP_072141936.1, EC3006_RS08505, EC3006_RS13645, EC3006_RS14965, EC3006_RS08890